Amino sugar and nucleotide sugar metabolism in an organism or community that the file does not name
Subsystem of iAN1128_hydrogen (SBGlab/PROMICON), a genome-scale metabolic model of an organism or community that the file does not name. It holds 8 reactions and 9 genes.
The model file names no subsystems; reactions are grouped by the subsystem or pathway that their identifiers have in BiGG, VMH, KEGG or MetaCyc, so a group may be only a fragment of its pathway.

reaction | equation | compartment | EC | gene rule | PMID
Acetyl-CoAD-glucosamine-1-phosphate N-acetyltransferase | Acetyl-CoA + alpha-D-Glucosamine1-phosphate => CoA + N-Acetyl-alpha-D-glucosamine1-phosphate + H | cytosol | - | RPA2659 | -
UTPN-acetyl-alpha-D-glucosamine-1-phosphate uridylyltransferase | UTP + N-Acetyl-alpha-D-glucosamine1-phosphate + H <=> Diphosphate + UDP-N-acetyl-D-glucosamine | cytosol | - | RPA2659 | -
PhosphoenolpyruvateUDP-N-acetyl-D-glucosamine | UDP-N-acetyl-D-glucosamine + Phosphoenolpyruvate <=> UDP-N-acetyl-3-(1-carboxyvinyl)-D-glucosamine + Orthophosphate | cytosol | - | RPA4533 | -
UDP-N-acetylmuramateNADP+ oxidoreductase | NADPH + UDP-N-acetyl-3-(1-carboxyvinyl)-D-glucosamine + H => NADP + UDP-N-acetylmuramate | cytosol | - | RPA3528 | -
UDP-N-acetyl-D-glucosamine 4-epimerase | UDP-N-acetyl-D-glucosamine <=> UDP-N-acetyl-alpha-D-galactosamine | cytosol | - | RPA0173 or RPA3980 or RPA3990 or RPA4528 | -
D-Glucosamine 1-phosphate 1,6-phosphomutase | alpha-D-Glucosamine1-phosphate <=> D-Glucosamine6-phosphate | cytosol | - | RPA4318 | -
CDPglucose 4,6-hydro-lyase | CDP-glucose => CDP-4-dehydro-6-deoxy-D-glucose + H2O | cytosol | - | RPA4049 | -
UDP-6-sulfo-6-deoxyglucose sulfohydrolase | UDP-glucose + Sulfite + H <=> UDP-6-sulfoquinovose + H2O | cytosol | - | RPA3990 | -